One subsystem of bin54.mdl (vicru93/Community-scale-metabolic-modelling-in-AD), a genome-scale metabolic model of an organism or community that the file does not name: 3 reactions and 4 genes.
The model file names no subsystems; reactions are grouped by the subsystem or pathway that their identifiers have in BiGG, VMH, KEGG or MetaCyc, so a group may be only a fragment of its pathway.

1. 1D-myo-Inositol 1-phosphate phosphohydrolase, EC 3.1.3.25
   H2O + Inositol 1-phosphate -> Phosphate + L-Inositol  (cytosol)
   Genes: bin54.fa_assembly.RAST.CDS.1496 and bin54.fa_assembly.RAST.CDS.1496_mRNA

2. 1D-myo-Inositol 4-phosphate phosphohydrolase, EC 3.1.3.25
   H2O + Inositol 4-phosphate -> Phosphate + L-Inositol  (cytosol)
   Genes: bin54.fa_assembly.RAST.CDS.1496 and bin54.fa_assembly.RAST.CDS.1496_mRNA

3. 2,4,6/3,5-Pentahydroxycyclohexanone hydro-lyase, EC 4.2.1.44
   2-Inosose -> H2O + DKDI  (cytosol)
   Genes: bin54.fa_assembly.RAST.CDS.109_mRNA and bin54.fa_assembly.RAST.CDS.109

Genes: bin54.fa_assembly.RAST.CDS.1496, bin54.fa_assembly.RAST.CDS.1496_mRNA, bin54.fa_assembly.RAST.CDS.109_mRNA, bin54.fa_assembly.RAST.CDS.109

Subsystem: Inositol phosphate metabolism